Path2Models BMID000000141660: Reactions with no subsystem
Organism: Staphylococcus aureus (strain COL)
21 reactions and 41 genes.

1. succinate:acceptor oxidoreductase (MNXR56677_i), EC 1.3.99.1
   AH2 + fumarate(2-) ⇌ succinate(2-) + an oxidized electron acceptor  (intracellular)
   Genes: SACOL1158 or SACOL1159 or SACOL1160

2. R02508 (MNXR15065_i), EC 2.5.1.48
   H(+) + succinate(2-) + cystathionine ⇌ L-cysteine zwitterion + O-succinyl-L-homoserinate(1-)  (intracellular)
   Genes: SACOL0431 or SACOL0503

3. O3-acetyl-L-serine:thiosulfate 2-amino-2-carboxyethyltransferase (reducing, L-cysteine-forming) (MNXR15807_i), EC 2.5.1.47, 2.5.1.49, 4.2.99.8
   H(+) + thioredoxin + trioxidosulfanidosulfate(1-) + O-acetyl-L-serine zwitterion ⇌ thioredoxin disulfide + acetate + L-cysteine zwitterion + HSO(3)(-)  (intracellular)
   Genes: SACOL0100 or SACOL0502 or SACOL0557

4. citrate oxaloacetate-lyase (forming acetate from the pro-S carboxymethyl group of citrate) (MNXR1171_i), EC 4.1.3.6
   citrate ⇌ acetate + oxaloacetate  (intracellular)
   Genes: SACOL1742

5. 2-Propyn-1-al:NAD+ oxidoreductase (MNXR15207_i), EC 1.2.1.3
   H2O + prop-2-ynal + NAD(+) ⇌ 2 H(+) + NADH(2-) + propynoate  (intracellular)
   Genes: SACOL0154 or SACOL1984 or SACOL2114

6. pyruvate:NAD+ 2-oxidoreductase (CoA-acetylating) (MNXR4132_i), EC 1.2.1.-, 1.2.1.51, 1.2.4.1, 1.8.1.4, 2.3.1.12
   CoA + pyruvate + NAD(+) ⇌ NADH(2-) + CO(2) + acetyl-CoA(4-)  (intracellular)
   Genes: SACOL0204 or SACOL1102 or SACOL1103 or SACOL1104 or SACOL1105 or SACOL1563

7. Acetyl-CoA:carbon-dioxide ligase (ADP-forming) (MNXR48676_i), EC 6.4.1.2
   acetyl-CoA(4-) + Carboxybiotin-carboxyl-carrier protein ⇌ malonyl-CoA(5-) + Holo-[carboxylase]  (intracellular)
   Genes: SACOL1571 or SACOL1572 or SACOL1661 or SACOL1662 or SACOL1747 or SACOL1748

8. biotin-carboxyl-carrier-protein:carbon-dioxide ligase (ADP-forming) (MNXR48675_i), EC 6.3.4.14
   ATP + bicarbonate + Holo-[carboxylase] ⇌ Carboxybiotin-carboxyl-carrier protein + ADP + phosphate  (intracellular)
   Genes: SACOL1571 or SACOL1661 or SACOL1572 or SACOL1662 or SACOL1747 or SACOL1748

9. 3-methyl-2-oxobutanoate:[dihydrolipoyllysine-residue (2-methylpropanoyl)transferase] lipoyllysine 2-oxidoreductase (decarboxylating, acceptor-2-methylpropanoylating) (MNXR48459_i), EC 1.2.4.4
   H(+) + 3-methyl-2-oxobutanoate + Enzyme N6-(lipoyl)lysine ⇌ CO(2) + [Dihydrolipoyllysine-residue (2-methylpropanoyl)transferase] S-(2-methylpropanoyl)dihydrolipoyllysine  (intracellular)
   Genes: SACOL1561 or SACOL1562

10. (S)-3-Methyl-2-oxopentanoate:[dihydrolipoyllysine-residue (2-methylpropanoyl)transferase] lipoyllysine 2-oxidoreductase (decarboxylating, acceptor-2-methylpropanoylating) (MNXR48658_i), EC 1.2.4.4
   H(+) + (S)-3-methyl-2-oxovalerate + Enzyme N6-(lipoyl)lysine ⇌ CO(2) + [Dihydrolipoyllysine-residue (2-methylpropanoyl)transferase] S-(2-methylbutanoyl)dihydrolipoyllysine  (intracellular)
   Genes: SACOL1561 or SACOL1562

11. 4-methyl-2-oxopentanoate:[dihydrolipoyllysine-residue (2-methylpropanoyl)transferase] lipoyllysine 2-oxidoreductase (decarboxylating, acceptor-2-methylpropanoylating) (MNXR48460_i), EC 1.2.4.4
   H(+) + 4-methyl-2-oxopentanoate + Enzyme N6-(lipoyl)lysine ⇌ CO(2) + [Dihydrolipoyllysine-residue (2-methylpropanoyl)transferase] S-(3-methylbutanoyl)dihydrolipoyllysine  (intracellular)
   Genes: SACOL1561 or SACOL1562

12. 2-Oxoglutarate dehydrogenase complex (MNXR595_i), EC 1.2.1.52, 1.2.4.2, 1.8.1.4, 2.3.1.61
   CoA + 2-oxoglutarate + NAD(+) ⇌ NADH(2-) + CO(2) + succinyl-CoA(5-)  (intracellular)
   Genes: SACOL1105 or SACOL1308 or SACOL1309 or SACOL1448 or SACOL1449 or SACOL1563

13. 2-oxoglutarate:[dihydrolipoyllysine-residue succinyltransferase]-lipoyllysine 2-oxidoreductase (decarboxylating, acceptor-succinylating) (MNXR48458_i), EC 1.2.4.2
   2 H(+) + 2-oxoglutarate + Enzyme N6-(lipoyl)lysine ⇌ CO(2) + [Dihydrolipoyllysine-residue succinyltransferase] S-succinyldihydrolipoyllysine  (intracellular)
   Genes: SACOL1105 or SACOL1308 or SACOL1309 or SACOL1448 or SACOL1449 or SACOL1563

14. R09094 (MNXR55423_i)
   H(+) + formate ⇌ CO(2) + H2  (intracellular)
   Genes: SACOL0162 or SACOL2301

15. RXN-13158.c (MNXR5662_i), EC 1.1.1.85
   NAD(+) + (2R,3S)-3-isopropylmalate(2-) ⇌ NADH(2-) + CO(2) + 4-methyl-2-oxopentanoate  (intracellular)
   Genes: SACOL2047

16. methanol:hydrogen-peroxide oxidoreductase (MNXR4427_i), EC 1.11.1.21, 1.11.1.6, 1.11.1.7
   2 H2O + formaldehyde ⇌ methanol + hydrogen peroxide  (intracellular)
   Genes: SACOL1368

17. Cystathionine L-homocysteine-lyase (deaminating) (MNXR14767_i), EC 4.4.1.8
   H2O + cystathionine ⇌ homocysteine zwitterion + NH4(+) + pyruvate  (intracellular)
   Genes: SACOL0430

18. 2-Acetolactate pyruvate-lyase (carboxylating) (MNXR56370_i), EC 2.2.1.6
   pyruvate + 2-Hydroxyethyl-ThPP ⇌ H(+) + 2-acetyllactate + Thiamine diphosphate  (intracellular)
   Genes: SACOL2043 or SACOL2044 or SACOL2199

19. citrate hydroxymutase (MNXR30608_i), EC 4.2.1.3
   isocitrate(3-) ⇌ citrate  (intracellular)
   Genes: SACOL1385

20. 3-isopropylmalate dehydratase (MNXR6217_i), EC 4.2.1.33
   (2S)-2-isopropylmalate(2-) ⇌ (2R,3S)-3-isopropylmalate(2-)  (intracellular)
   Genes: SACOL2048 or SACOL2049

21. BIOMASS_REACTION
   glycine + L-tyrosine zwitterion + L-aspartate(1-) + L-lysinium(1+) + L-threonine zwitterion + L-isoleucine zwitterion + L-leucine zwitterion + L-valine zwitterion + L-argininium(1+) + L-asparagine zwitterion + glutamate(1-) + L-glutamine zwitterion + L-proline + L-histidine zwitterion + L-alanine zwitterion + L-serine + L-cysteine zwitterion + L-methionine zwitterion + L-phenylalanine + L-tryptophan zwitterion + AMP + GMP(3-) + CMP + UMP(2-) + dAMP + dGMP(2-) + dCMP(2-) + dTMP + glycogen + ATP → ADP + phosphate + biomass  (biomass)